A KEGG organism pathway
Organism: Ferriphaselus amnicola (Prokaryotes > Bacteria > Betaproteobacteria > Ferriphaselus)
Projected from a reference pathway through KEGG orthologs, so not all of it need apply to this organism.
Only part of this genome's gene assignments is listed here. (part 1 of 3)

[Reaction sequence 1 (genes listed for only part of it)]
1) Acetyl-[acyl-carrier protein] + Malonyl-[acyl-carrier protein] <=> Acetoacetyl-[acp]. Reaction R04355.
2) Acetoacetyl-[acp] <=> (3R)-3-Hydroxybutanoyl-[acyl-carrier protein]. (3R)-3-Hydroxybutanoyl-[acyl-carrier protein] + NADP+ <=> Acetoacetyl-[acp] + NADPH + H+ (R04533, EC 1.1.1.100). Catalysed by 3-oxoacyl-[acyl-carrier protein] reductase: OYT1_ch1786.
3) (3R)-3-Hydroxybutanoyl-[acyl-carrier protein] <=> But-2-enoyl-[acyl-carrier protein]. (3R)-3-Hydroxybutanoyl-[acyl-carrier protein] <=> But-2-enoyl-[acyl-carrier protein] + H2O (R04428, EC 4.2.1.59). Catalysed by 3-hydroxyacyl-[acyl-carrier-protein] dehydratase: OYT1_ch0351.
4) But-2-enoyl-[acyl-carrier protein] <=> Butyryl-[acp]. Reaction R04429 or R04430.
5) Butyryl-[acp] + Malonyl-[acyl-carrier protein] <=> 3-Oxohexanoyl-[acp]. Reaction R04952.
6) 3-Oxohexanoyl-[acp] <=> (3R)-3-Hydroxyhexanoyl-[acyl-carrier protein]. (3R)-3-Hydroxyhexanoyl-[acyl-carrier protein] + NADP+ <=> 3-Oxohexanoyl-[acp] + NADPH + H+ (R04953, EC 1.1.1.100). Catalysed by 3-oxoacyl-[acyl-carrier protein] reductase: OYT1_ch1786.
7) (3R)-3-Hydroxyhexanoyl-[acyl-carrier protein] <=> trans-Hex-2-enoyl-[acp]. (3R)-3-Hydroxyhexanoyl-[acyl-carrier protein] <=> trans-Hex-2-enoyl-[acp] + H2O (R04954, EC 4.2.1.59). Catalysed by 3-hydroxyacyl-[acyl-carrier-protein] dehydratase: OYT1_ch0351.
8) trans-Hex-2-enoyl-[acp] <=> Hexanoyl-[acp]. Reaction R04955 or R04956.
9) Hexanoyl-[acp] + Malonyl-[acyl-carrier protein] <=> 3-Oxooctanoyl-[acp]. Reaction R04957.
10) 3-Oxooctanoyl-[acp] <=> (3R)-3-Hydroxyoctanoyl-[acyl-carrier protein]. (3R)-3-Hydroxyoctanoyl-[acyl-carrier protein] + NADP+ <=> 3-Oxooctanoyl-[acp] + NADPH + H+ (R04536, EC 1.1.1.100). Catalysed by 3-oxoacyl-[acyl-carrier protein] reductase: OYT1_ch1786.
11) (3R)-3-Hydroxyoctanoyl-[acyl-carrier protein] <=> trans-Oct-2-enoyl-[acp]. (3R)-3-Hydroxyoctanoyl-[acyl-carrier protein] <=> trans-Oct-2-enoyl-[acp] + H2O (R04537, EC 4.2.1.59). Catalysed by 3-hydroxyacyl-[acyl-carrier-protein] dehydratase: OYT1_ch0351.
12) trans-Oct-2-enoyl-[acp] <=> Octanoyl-[acp]. Reaction R04958 or R04959.
13) Octanoyl-[acp] + Malonyl-[acyl-carrier protein] <=> 3-Oxodecanoyl-[acp]. Reaction R04960.
14) 3-Oxodecanoyl-[acp] <=> (3R)-3-Hydroxydecanoyl-[acyl-carrier protein]. (3R)-3-Hydroxydecanoyl-[acyl-carrier protein] + NADP+ <=> 3-Oxodecanoyl-[acp] + NADPH (R04534, EC 1.1.1.100). Catalysed by 3-oxoacyl-[acyl-carrier protein] reductase: OYT1_ch1786.
15) (3R)-3-Hydroxydecanoyl-[acyl-carrier protein] <=> trans-Dec-2-enoyl-[acp]. (3R)-3-Hydroxydecanoyl-[acyl-carrier protein] <=> trans-Dec-2-enoyl-[acp] + H2O (R04535, EC 4.2.1.59). Catalysed by 3-hydroxyacyl-[acyl-carrier-protein] dehydratase: OYT1_ch0351.
16) trans-Dec-2-enoyl-[acp] <=> Decanoyl-[acp]. Reaction R04961 or R04962.
17) Decanoyl-[acp] + Malonyl-[acyl-carrier protein] <=> 3-Oxododecanoyl-[acp]. Reaction R04963.
18) 3-Oxododecanoyl-[acp] <=> (3R)-3-Hydroxydodecanoyl-[acyl-carrier protein]. (3R)-3-Hydroxydodecanoyl-[acyl-carrier protein] + NADP+ <=> 3-Oxododecanoyl-[acp] + NADPH + H+ (R04964, EC 1.1.1.100). Catalysed by 3-oxoacyl-[acyl-carrier protein] reductase: OYT1_ch1786.
19) (3R)-3-Hydroxydodecanoyl-[acyl-carrier protein] <=> trans-Dodec-2-enoyl-[acp]. (3R)-3-Hydroxydodecanoyl-[acyl-carrier protein] <=> trans-Dodec-2-enoyl-[acp] + H2O (R04965, EC 4.2.1.59). Catalysed by 3-hydroxyacyl-[acyl-carrier-protein] dehydratase: OYT1_ch0351.
20) trans-Dodec-2-enoyl-[acp] <=> Dodecanoyl-[acyl-carrier protein]. Reaction R04724 or R04725.
21) Dodecanoyl-[acyl-carrier protein] + Malonyl-[acyl-carrier protein] <=> 3-Oxotetradecanoyl-[acp]. Reaction R04726.
22) 3-Oxotetradecanoyl-[acp] <=> (3R)-3-Hydroxytetradecanoyl-[acyl-carrier protein]. (3R)-3-Hydroxytetradecanoyl-[acyl-carrier protein] + NADP+ <=> 3-Oxotetradecanoyl-[acp] + NADPH + H+ (R04566, EC 1.1.1.100). Catalysed by 3-oxoacyl-[acyl-carrier protein] reductase: OYT1_ch1786.
23) (3R)-3-Hydroxytetradecanoyl-[acyl-carrier protein] <=> trans-Tetradec-2-enoyl-[acp]. (3R)-3-Hydroxytetradecanoyl-[acyl-carrier protein] <=> trans-Tetradec-2-enoyl-[acp] + H2O (R04568, EC 4.2.1.59). Catalysed by 3-hydroxyacyl-[acyl-carrier-protein] dehydratase: OYT1_ch0351.
24) trans-Tetradec-2-enoyl-[acp] <=> Tetradecanoyl-[acp]. Reaction R04966 or R04967.
25) Tetradecanoyl-[acp] + Malonyl-[acyl-carrier protein] <=> 3-Oxohexadecanoyl-[acp]. Reaction R04968.
26) 3-Oxohexadecanoyl-[acp] <=> (3R)-3-Hydroxypalmitoyl-[acyl-carrier protein]. (3R)-3-Hydroxypalmitoyl-[acyl-carrier protein] + NADP+ <=> 3-Oxohexadecanoyl-[acp] + NADPH + H+ (R04543, EC 1.1.1.100). Catalysed by 3-oxoacyl-[acyl-carrier protein] reductase: OYT1_ch1786.
27) (3R)-3-Hydroxypalmitoyl-[acyl-carrier protein] <=> trans-Hexadec-2-enoyl-[acp]. (3R)-3-Hydroxypalmitoyl-[acyl-carrier protein] <=> trans-Hexadec-2-enoyl-[acp] + H2O (R04544, EC 4.2.1.59). Catalysed by 3-hydroxyacyl-[acyl-carrier-protein] dehydratase: OYT1_ch0351.
28) trans-Hexadec-2-enoyl-[acp] <=> Hexadecanoyl-[acp]. Reaction R04969 or R04970.

[Reaction sequence 2]
1) beta-D-Glucose 6-phosphate <=> D-Glucono-1,5-lactone 6-phosphate. beta-D-Glucose 6-phosphate + NADP+ <=> D-Glucono-1,5-lactone 6-phosphate + NADPH + H+ (R02736, EC 1.1.1.363, 1.1.1.49). Catalysed by glucose-6-phosphate 1-dehydrogenase: OYT1_ch2405. Alternatively: beta-D-Glucose 6-phosphate + NAD+ <=> D-Glucono-1,5-lactone 6-phosphate + NADH + H+ (R10907, EC 1.1.1.363). Catalysed by glucose-6-phosphate 1-dehydrogenase: OYT1_ch2405.
2) D-Glucono-1,5-lactone 6-phosphate <=> 6-Phospho-D-gluconate. D-Glucono-1,5-lactone 6-phosphate + H2O <=> 6-Phospho-D-gluconate (R02035, EC 3.1.1.31). Catalysed by 6-phosphogluconolactonase: OYT1_ch2403.
3) 6-Phospho-D-gluconate <=> D-Ribulose 5-phosphate. 6-Phospho-D-gluconate + NADP+ <=> D-Ribulose 5-phosphate + CO2 + NADPH + H+ (R01528, EC 1.1.1.44). Catalysed by 6-phosphogluconate dehydrogenase: OYT1_ch0542, OYT1_ch2404. Alternatively: 6-Phospho-D-gluconate + NAD+ <=> D-Ribulose 5-phosphate + CO2 + NADH + H+ (R10221, EC 1.1.1.343). Catalysed by 6-phosphogluconate dehydrogenase: OYT1_ch0542, OYT1_ch2404.
4) D-Ribulose 5-phosphate <=> D-Xylulose 5-phosphate (R01529, EC 5.1.3.1). Catalysed by ribulose-phosphate 3-epimerase: OYT1_ch2413.
5) From the product of step 3: D-Ribulose 5-phosphate <=> D-Ribose 5-phosphate. D-Ribose 5-phosphate <=> D-Ribulose 5-phosphate (R01056, EC 5.3.1.6). Catalysed by ribose 5-phosphate isomerase A: OYT1_ch2511.
6) D-Ribose 5-phosphate + D-Xylulose 5-phosphate <=> Sedoheptulose 7-phosphate + D-Glyceraldehyde 3-phosphate. Sedoheptulose 7-phosphate + D-Glyceraldehyde 3-phosphate <=> D-Ribose 5-phosphate + D-Xylulose 5-phosphate (R01641, EC 2.2.1.1). Catalysed by transketolase: OYT1_ch2609.
7) Sedoheptulose 7-phosphate + D-Glyceraldehyde 3-phosphate <=> D-Erythrose 4-phosphate + D-Fructose 6-phosphate (R08575, EC 2.2.1.2). Catalysed by transaldolase: OYT1_ch2407.
8) D-Erythrose 4-phosphate + D-Xylulose 5-phosphate <=> D-Fructose 6-phosphate + D-Glyceraldehyde 3-phosphate. D-Fructose 6-phosphate + D-Glyceraldehyde 3-phosphate <=> D-Erythrose 4-phosphate + D-Xylulose 5-phosphate (R01067, EC 2.2.1.1). Catalysed by transketolase: OYT1_ch2609.
9) D-Fructose 6-phosphate <=> alpha-D-Glucose 6-phosphate. alpha-D-Glucose 6-phosphate <=> D-Fructose 6-phosphate (R13199, EC 5.3.1.9). Catalysed by glucose-6-phosphate isomerase: OYT1_ch2050.
10) alpha-D-Glucose 6-phosphate <=> beta-D-Glucose 6-phosphate (R02739, EC 5.3.1.9). Catalysed by glucose-6-phosphate isomerase: OYT1_ch2050.

[Reaction sequence 3]
1) ADP <=> dADP. dADP + Thioredoxin disulfide + H2O <=> Thioredoxin + ADP (R02017, EC 1.17.4.1). Catalysed by ribonucleoside-diphosphate reductase alpha chain: OYT1_ch2379; ribonucleoside-diphosphate reductase beta chain: OYT1_ch2380.
2) dADP <=> dATP. ATP + dADP <=> ADP + dATP (R01137, EC 2.7.4.6). Catalysed by nucleoside-diphosphate kinase: OYT1_ch0808.
3) New starting compound: GDP <=> dGDP. dGDP + Thioredoxin disulfide + H2O <=> GDP + Thioredoxin (R02019, EC 1.17.4.1). Catalysed by ribonucleoside-diphosphate reductase alpha chain: OYT1_ch2379; ribonucleoside-diphosphate reductase beta chain: OYT1_ch2380.
4) dGDP <=> dGTP. ATP + dGDP <=> ADP + dGTP (R01857, EC 2.7.4.6). Catalysed by nucleoside-diphosphate kinase: OYT1_ch0808.
5) New starting compound: CDP <=> dCDP. dCDP + Thioredoxin disulfide + H2O <=> Thioredoxin + CDP (R02024, EC 1.17.4.1). Catalysed by ribonucleoside-diphosphate reductase alpha chain: OYT1_ch2379; ribonucleoside-diphosphate reductase beta chain: OYT1_ch2380.
6) dCDP <=> dCTP. ATP + dCDP <=> ADP + dCTP (R02326, EC 2.7.4.6). Catalysed by nucleoside-diphosphate kinase: OYT1_ch0808.
7) New starting compound: UDP <=> dUDP. dUDP + Thioredoxin disulfide + H2O <=> Thioredoxin + UDP (R02018, EC 1.17.4.1). Catalysed by ribonucleoside-diphosphate reductase alpha chain: OYT1_ch2379; ribonucleoside-diphosphate reductase beta chain: OYT1_ch2380.
8) dUDP <=> dUTP. ATP + dUDP <=> ADP + dUTP (R02331, EC 2.7.4.6). Catalysed by nucleoside-diphosphate kinase: OYT1_ch0808.

[Reaction sequence 4 (genes listed for only part of it)]
1) L-Aspartate <=> 4-Phospho-L-aspartate. ATP + L-Aspartate <=> ADP + 4-Phospho-L-aspartate (R00480, EC 2.7.2.4). Catalysed by aspartate kinase: OYT1_ch1888.
2) 4-Phospho-L-aspartate <=> L-Aspartate 4-semialdehyde. L-Aspartate 4-semialdehyde + Orthophosphate + NADP+ <=> 4-Phospho-L-aspartate + NADPH + H+ (R02291, EC 1.2.1.11). Catalysed by aspartate-semialdehyde dehydrogenase: OYT1_ch1738.
3) L-Aspartate 4-semialdehyde <=> (2S,4S)-4-Hydroxy-2,3,4,5-tetrahydrodipicolinate. L-Aspartate 4-semialdehyde + Pyruvate <=> (2S,4S)-4-Hydroxy-2,3,4,5-tetrahydrodipicolinate + H2O (R10147, EC 4.3.3.7). Catalysed by 4-hydroxy-tetrahydrodipicolinate synthase: OYT1_ch2068.
4) (2S,4S)-4-Hydroxy-2,3,4,5-tetrahydrodipicolinate <=> 2,3,4,5-Tetrahydrodipicolinate. 2,3,4,5-Tetrahydrodipicolinate + NAD+ + H2O <=> (2S,4S)-4-Hydroxy-2,3,4,5-tetrahydrodipicolinate + NADH + H+ (R04198, EC 1.17.1.8). Catalysed by 4-hydroxy-tetrahydrodipicolinate reductase: OYT1_ch1561, OYT1_ch2393. Alternatively: 2,3,4,5-Tetrahydrodipicolinate + NADP+ + H2O <=> (2S,4S)-4-Hydroxy-2,3,4,5-tetrahydrodipicolinate + NADPH + H+ (R04199, EC 1.17.1.8). Catalysed by 4-hydroxy-tetrahydrodipicolinate reductase: OYT1_ch1561, OYT1_ch2393.
5) 2,3,4,5-Tetrahydrodipicolinate <=> N-Succinyl-2-L-amino-6-oxoheptanedioate. Succinyl-CoA + 2,3,4,5-Tetrahydrodipicolinate + H2O <=> CoA + N-Succinyl-2-L-amino-6-oxoheptanedioate (R04365, EC 2.3.1.117). Catalysed by 2,3,4,5-tetrahydropyridine-2,6-dicarboxylate N-succinyltransferase: OYT1_ch0660.
6) N-Succinyl-2-L-amino-6-oxoheptanedioate <=> N-Succinyl-LL-2,6-diaminoheptanedioate. N-Succinyl-LL-2,6-diaminoheptanedioate + 2-Oxoglutarate <=> N-Succinyl-2-L-amino-6-oxoheptanedioate + L-Glutamate (R04475, EC 2.6.1.17). Catalysed by acetylornithine/N-succinyldiaminopimelate aminotransferase: OYT1_ch1571; N-succinyldiaminopimelate aminotransferase: OYT1_ch2064.
7) N-Succinyl-LL-2,6-diaminoheptanedioate <=> LL-2,6-Diaminoheptanedioate. N-Succinyl-LL-2,6-diaminoheptanedioate + H2O <=> Succinate + LL-2,6-Diaminoheptanedioate (R02734, EC 3.5.1.18). Catalysed by succinyl-diaminopimelate desuccinylase: OYT1_ch0658.
8) LL-2,6-Diaminoheptanedioate <=> meso-2,6-Diaminoheptanedioate. Reaction R02735.
9) meso-2,6-Diaminoheptanedioate <=> L-Lysine. Reaction R00451.

[Reaction sequence 5]
1) 2-Oxoglutarate + Enzyme N6-(lipoyl)lysine => [Dihydrolipoyllysine-residue succinyltransferase] S-succinyldihydrolipoyllysine. 2-Oxoglutarate + Thiamin diphosphate <=> 3-Carboxy-1-hydroxypropyl-ThPP + CO2 (R00621, EC 1.2.4.2). Catalysed by 2-oxoglutarate dehydrogenase E1 component: OYT1_ch0713. Then: 3-Carboxy-1-hydroxypropyl-ThPP + Enzyme N6-(lipoyl)lysine <=> [Dihydrolipoyllysine-residue succinyltransferase] S-succinyldihydrolipoyllysine + Thiamin diphosphate (R03316, EC 1.2.4.2). Catalysed by 2-oxoglutarate dehydrogenase E1 component: OYT1_ch0713. Alternatively: 2-Oxoglutarate + Enzyme N6-(lipoyl)lysine <=> [Dihydrolipoyllysine-residue succinyltransferase] S-succinyldihydrolipoyllysine + CO2 (R01700, EC 1.2.4.2). Catalysed by 2-oxoglutarate dehydrogenase E1 component: OYT1_ch0713.
2) [Dihydrolipoyllysine-residue succinyltransferase] S-succinyldihydrolipoyllysine => Succinyl-CoA + Enzyme N6-(dihydrolipoyl)lysine. Succinyl-CoA + Enzyme N6-(dihydrolipoyl)lysine <=> CoA + [Dihydrolipoyllysine-residue succinyltransferase] S-succinyldihydrolipoyllysine (R02570, EC 2.3.1.61). Catalysed by 2-oxoglutarate dehydrogenase E2 component (dihydrolipoamide succinyltransferase): OYT1_ch0714.
3) Enzyme N6-(dihydrolipoyl)lysine <=> Enzyme N6-(lipoyl)lysine. Enzyme N6-(dihydrolipoyl)lysine + NAD+ <=> Enzyme N6-(lipoyl)lysine + NADH + H+ (R07618, EC 1.8.1.4). Catalysed by dihydrolipoyl dehydrogenase: OYT1_ch2426.
4) Succinyl-CoA <=> Succinate. ATP + Succinate + CoA <=> ADP + Orthophosphate + Succinyl-CoA (R00405, EC 6.2.1.5). Catalysed by succinyl-CoA synthetase alpha subunit: OYT1_ch0833; succinyl-CoA synthetase beta subunit: OYT1_ch0832.
5) Succinate <=> Fumarate. Quinone + Succinate <=> Hydroquinone + Fumarate (R02164, EC 1.3.5.1). Catalysed by succinate dehydrogenase flavoprotein subunit: OYT1_ch2014; succinate dehydrogenase iron-sulfur subunit: OYT1_ch0710; succinate dehydrogenase cytochrome b subunit: OYT1_ch2016; succinate dehydrogenase membrane anchor subunit: OYT1_ch2015.
6) Fumarate <=> (S)-Malate. (S)-Malate <=> Fumarate + H2O (R01082, EC 4.2.1.2). Catalysed by fumarate hydratase, class I: OYT1_ch0949.
7) (S)-Malate <=> Oxaloacetate. (S)-Malate + NAD+ <=> Oxaloacetate + NADH + H+ (R00342, EC 1.1.1.37). Catalysed by malate dehydrogenase: OYT1_ch1035. Alternatively: (S)-Malate + Quinone <=> Oxaloacetate + Hydroquinone (R00361, EC 1.1.5.4). Catalysed by malate dehydrogenase (quinone): OYT1_ch2137.

[Reaction sequence 6]
1) UDP <=> dUDP. Reaction R02018 (OYT1_ch2379, OYT1_ch2380), as in step 7 of reaction sequence 3.
2) dUDP <=> dUTP. Reaction R02331 (OYT1_ch0808), as in step 8 of reaction sequence 3.
3) dUTP <=> dUMP. dUTP + H2O <=> dUMP + Diphosphate (R02100, EC 3.6.1.23). Catalysed by dUTP diphosphatase: OYT1_ch0860, OYT1_ch1120.
4) dUMP <=> dTMP. dUMP + 5,10-Methylenetetrahydrofolate <=> Dihydrofolate + dTMP (R02101, EC 2.1.1.45). Catalysed by thymidylate synthase: OYT1_ch2675.
5) dTMP <=> dTDP. ATP + dTMP <=> ADP + dTDP (R02094, EC 2.7.4.9). Catalysed by dTMP kinase: OYT1_ch1781.
6) dTDP <=> dTTP. ATP + dTDP <=> ADP + dTTP (R02093, EC 2.7.4.6). Catalysed by nucleoside-diphosphate kinase: OYT1_ch0808.

[Reaction sequence 7 (genes listed for only part of it)]
1) GTP <=> Formamidopyrimidine nucleoside triphosphate. GTP + H2O <=> Formamidopyrimidine nucleoside triphosphate (R00428, EC 3.5.4.16). Catalysed by GTP cyclohydrolase IB: OYT1_ch1501.
2) Formamidopyrimidine nucleoside triphosphate <=> 2,5-Diaminopyrimidine nucleoside triphosphate. Formamidopyrimidine nucleoside triphosphate + H2O <=> 2,5-Diaminopyrimidine nucleoside triphosphate + Formate (R05046, EC 3.5.4.16). Catalysed by GTP cyclohydrolase IB: OYT1_ch1501.
3) 2,5-Diaminopyrimidine nucleoside triphosphate <=> 2,5-Diamino-6-(5'-triphosphoryl-3',4'-trihydroxy-2'-oxopentyl)-amino-4-oxopyrimidine (R05048, EC 3.5.4.16). Catalysed by GTP cyclohydrolase IB: OYT1_ch1501.
4) 2,5-Diamino-6-(5'-triphosphoryl-3',4'-trihydroxy-2'-oxopentyl)-amino-4-oxopyrimidine <=> 7,8-Dihydroneopterin 3'-triphosphate. 7,8-Dihydroneopterin 3'-triphosphate + H2O <=> 2,5-Diamino-6-(5'-triphosphoryl-3',4'-trihydroxy-2'-oxopentyl)-amino-4-oxopyrimidine (R04639, EC 3.5.4.16). Catalysed by GTP cyclohydrolase IB: OYT1_ch1501.
5) 7,8-Dihydroneopterin 3'-triphosphate <=> 6-Carboxy-5,6,7,8-tetrahydropterin. 7,8-Dihydroneopterin 3'-triphosphate + H2O <=> 6-Carboxy-5,6,7,8-tetrahydropterin + Acetaldehyde + Triphosphate (R09959, EC 4.1.2.50). Catalysed by 6-pyruvoyltetrahydropterin/6-carboxytetrahydropterin synthase: OYT1_ch0770.
6) 6-Carboxy-5,6,7,8-tetrahydropterin <=> 7-Carboxy-7-carbaguanine. Reaction R10002.
7) 7-Carboxy-7-carbaguanine <=> 7-Cyano-7-carbaguanine. 2 ATP + Ammonia + 7-Carboxy-7-carbaguanine <=> 2 AMP + 2 Diphosphate + 7-Cyano-7-carbaguanine (R09978, EC 6.3.4.20). Catalysed by 7-cyano-7-deazaguanine synthase: OYT1_ch1077.
8) 7-Cyano-7-carbaguanine <=> 7-Aminomethyl-7-carbaguanine. Reaction R07605.

[Reaction sequence 8]
1) IMP <=> Xanthosine 5'-phosphate. IMP + NAD+ + H2O <=> Xanthosine 5'-phosphate + NADH + H+ (R01130, EC 1.1.1.205). Catalysed by IMP dehydrogenase: OYT1_ch1673.
2) Xanthosine 5'-phosphate <=> GMP. ATP + Xanthosine 5'-phosphate + Ammonia <=> AMP + Diphosphate + GMP (R01230, EC 6.3.5.2). Catalysed by GMP synthase (glutamine-hydrolysing): OYT1_ch1672. Alternatively: ATP + Xanthosine 5'-phosphate + L-Glutamine + H2O <=> AMP + Diphosphate + GMP + L-Glutamate (R01231, EC 6.3.5.2). Catalysed by GMP synthase (glutamine-hydrolysing): OYT1_ch1672.
3) GMP <=> GDP. ATP + GMP <=> ADP + GDP (R00332, EC 2.7.4.8). Catalysed by guanylate kinase: OYT1_ch2650.
4) GDP <=> GTP. ATP + GDP <=> ADP + GTP (R00330, EC 2.7.4.6). Catalysed by nucleoside-diphosphate kinase: OYT1_ch0808.

[Reaction sequence 9]
1) UMP <=> UDP. ATP + UMP <=> ADP + UDP (R00158, EC 2.7.4.22). Catalysed by uridylate kinase: OYT1_ch0360.
2) UDP <=> UTP. ATP + UDP <=> ADP + UTP (R00156, EC 2.7.4.6). Catalysed by nucleoside-diphosphate kinase: OYT1_ch0808.
3) UTP <=> CTP. ATP + UTP + Ammonia <=> ADP + Orthophosphate + CTP (R00571, EC 6.3.4.2). Catalysed by CTP synthase: OYT1_ch1526. Alternatively: ATP + UTP + L-Glutamine + H2O <=> ADP + Orthophosphate + CTP + L-Glutamate (R00573, EC 6.3.4.2). Catalysed by CTP synthase: OYT1_ch1526.
4) CTP <=> CDP. ATP + CDP <=> ADP + CTP (R00570, EC 2.7.4.6). Catalysed by nucleoside-diphosphate kinase: OYT1_ch0808.

[Reaction sequence 10]
1) IMP <=> N6-(1,2-Dicarboxyethyl)-AMP. GTP + IMP + L-Aspartate <=> GDP + Orthophosphate + N6-(1,2-Dicarboxyethyl)-AMP (R01135, EC 6.3.4.4). Catalysed by adenylosuccinate synthase: OYT1_ch0792.
2) N6-(1,2-Dicarboxyethyl)-AMP <=> AMP. N6-(1,2-Dicarboxyethyl)-AMP <=> Fumarate + AMP (R01083, EC 4.3.2.2). Catalysed by adenylosuccinate lyase: OYT1_ch2383.
3) AMP <=> ADP. ATP + AMP <=> 2 ADP (R00127, EC 2.7.4.3). Catalysed by adenylate kinase: OYT1_ch0798.
4) ADP <=> ATP. ATP + NDP <=> ADP + Nucleoside triphosphate (R00331, EC 2.7.4.6). Catalysed by nucleoside-diphosphate kinase: OYT1_ch0808.

[Reaction sequence 11 (genes listed for only part of it)]
1) Oxaloacetate + Acetyl-CoA <=> Citrate. Citrate + CoA <=> Acetyl-CoA + H2O + Oxaloacetate (R00351, EC 2.3.3.1). Catalysed by citrate synthase: OYT1_ch0712.
2) Citrate <=> Isocitrate. Citrate <=> cis-Aconitate + H2O (R01325, EC 4.2.1.3). Catalysed by aconitate hydratase A / 2-methylisocitrate dehydratase: OYT1_ch1413. Then: Isocitrate <=> cis-Aconitate + H2O (R01900, EC 4.2.1.3). Catalysed by aconitate hydratase A / 2-methylisocitrate dehydratase: OYT1_ch1413. Alternatively: Citrate <=> Isocitrate (R01324, EC 4.2.1.3). Catalysed by aconitate hydratase A / 2-methylisocitrate dehydratase: OYT1_ch1413.
3) Isocitrate <=> 2-Oxoglutarate. Reaction R01899 then R00268 or R00267 or R00709.

[Reaction sequence 12 (genes listed for only part of it)]
1) Glycerone phosphate <=> D-Glyceraldehyde 3-phosphate. D-Glyceraldehyde 3-phosphate <=> Glycerone phosphate (R01015, EC 5.3.1.1). Catalysed by triosephosphate isomerase (TIM): OYT1_ch1853.
2) D-Glyceraldehyde 3-phosphate <=> 3-Phospho-D-glyceroyl phosphate. Reaction R01061 or R01063.
3) 3-Phospho-D-glyceroyl phosphate <=> 3-Phospho-D-glycerate. Reaction R01512.
4) 3-Phospho-D-glycerate <=> 2-Phospho-D-glycerate. 2-Phospho-D-glycerate <=> 3-Phospho-D-glycerate (R01518, EC 5.4.2.12). Catalysed by 2,3-bisphosphoglycerate-independent phosphoglycerate mutase: OYT1_ch0071.
5) 2-Phospho-D-glycerate <=> Phosphoenolpyruvate. 2-Phospho-D-glycerate <=> Phosphoenolpyruvate + H2O (R00658, EC 4.2.1.11). Catalysed by enolase 1/2/3: OYT1_ch1524.
6) Phosphoenolpyruvate <=> Pyruvate. ATP + Pyruvate <=> ADP + Phosphoenolpyruvate (R00200, EC 2.7.1.40). Catalysed by pyruvate kinase: OYT1_ch2612.

[Reaction sequence 13 (genes listed for only part of it)]
1) Pimeloyl-[acyl-carrier protein] <=> 8-Amino-7-oxononanoate. Pimeloyl-[acyl-carrier protein] + L-Alanine <=> 8-Amino-7-oxononanoate + Acyl-carrier protein + CO2 (R10124, EC 2.3.1.47). Catalysed by 8-amino-7-oxononanoate synthase: OYT1_ch0042.
2) New starting compound: Pimeloyl-CoA <=> 8-Amino-7-oxononanoate. Pimeloyl-CoA + L-Alanine <=> 8-Amino-7-oxononanoate + CoA + CO2 (R03210, EC 2.3.1.47). Catalysed by 8-amino-7-oxononanoate synthase: OYT1_ch0042.
3) 8-Amino-7-oxononanoate <=> 7,8-Diaminononanoate. S-Adenosyl-L-methionine + 8-Amino-7-oxononanoate <=> S-Adenosyl-4-methylthio-2-oxobutanoate + 7,8-Diaminononanoate (R03231, EC 2.6.1.62). Catalysed by adenosylmethionine---8-amino-7-oxononanoate aminotransferase: OYT1_ch2323.
4) 7,8-Diaminononanoate <=> Dethiobiotin. Reaction R03182.
5) Dethiobiotin <=> Biotin. Dethiobiotin + Sulfur donor + 2 S-Adenosyl-L-methionine + 2 e- + 2 H+ <=> Biotin + 2 L-Methionine + 2 5'-Deoxyadenosine (R01078, EC 2.8.1.6). Catalysed by biotin synthase: OYT1_ch0043.

[Reaction sequence 14]
1) 3-Methyl-2-oxobutanoic acid + Acetyl-CoA <=> alpha-Isopropylmalate. alpha-Isopropylmalate + CoA <=> Acetyl-CoA + 3-Methyl-2-oxobutanoic acid + H2O (R01213, EC 2.3.3.13). Catalysed by 2-isopropylmalate synthase: OYT1_ch2148.
2) alpha-Isopropylmalate => (2R,3S)-3-Isopropylmalate. alpha-Isopropylmalate <=> 2-Isopropylmaleate + H2O (R03968, EC 4.2.1.33). Catalysed by 3-isopropylmalate/(R)-2-methylmalate dehydratase large subunit: OYT1_ch1742; 3-isopropylmalate/(R)-2-methylmalate dehydratase small subunit: OYT1_ch1740. Then: (2R,3S)-3-Isopropylmalate <=> 2-Isopropylmaleate + H2O (R04001, EC 4.2.1.33). Catalysed by 3-isopropylmalate/(R)-2-methylmalate dehydratase large subunit: OYT1_ch1742; 3-isopropylmalate/(R)-2-methylmalate dehydratase small subunit: OYT1_ch1740.
3) (2R,3S)-3-Isopropylmalate <=> 4-Methyl-2-oxopentanoate. (2R,3S)-3-Isopropylmalate + NAD+ <=> (2S)-2-Isopropyl-3-oxosuccinate + NADH + H+ (R04426, EC 1.1.1.85). Catalysed by 3-isopropylmalate dehydrogenase: OYT1_ch1739. Then: 4-Methyl-2-oxopentanoate + CO2 <=> (2S)-2-Isopropyl-3-oxosuccinate (R01652). Non-enzymatic.

[Reaction sequence 15 (genes listed for only part of it)]
1) D-Fructose 6-phosphate <=> D-Glucosamine 6-phosphate. L-Glutamine + D-Fructose 6-phosphate <=> L-Glutamate + D-Glucosamine 6-phosphate (R00768, EC 2.6.1.16). Catalysed by glutamine---fructose-6-phosphate transaminase (isomerizing): OYT1_ch1461.
2) D-Glucosamine 6-phosphate <=> alpha-D-Glucosamine 1-phosphate. Reaction R02060.
3) alpha-D-Glucosamine 1-phosphate <=> N-Acetyl-alpha-D-glucosamine 1-phosphate. Reaction R05332.
4) N-Acetyl-alpha-D-glucosamine 1-phosphate <=> UDP-N-acetyl-alpha-D-glucosamine. Reaction R00416.
5) UDP-N-acetyl-alpha-D-glucosamine <=> UDP-N-acetyl-3-(1-carboxyvinyl)-D-glucosamine. Phosphoenolpyruvate + UDP-N-acetyl-alpha-D-glucosamine <=> UDP-N-acetyl-3-(1-carboxyvinyl)-D-glucosamine + Orthophosphate (R00660, EC 2.5.1.7). Catalysed by UDP-N-acetylglucosamine 1-carboxyvinyltransferase: OYT1_ch0465.
6) UDP-N-acetyl-3-(1-carboxyvinyl)-D-glucosamine <=> UDP-N-acetylmuramate. UDP-N-acetylmuramate + NAD+ <=> UDP-N-acetyl-3-(1-carboxyvinyl)-D-glucosamine + NADH + H+ (R03191, EC 1.3.1.98). Catalysed by UDP-N-acetylmuramate dehydrogenase: OYT1_ch0234. Alternatively: UDP-N-acetylmuramate + NADP+ <=> UDP-N-acetyl-3-(1-carboxyvinyl)-D-glucosamine + NADPH + H+ (R03192, EC 1.3.1.98). Catalysed by UDP-N-acetylmuramate dehydrogenase: OYT1_ch0234.

[Reaction sequence 16]
1) 3-Phospho-D-glycerate <=> 3-Phosphonooxypyruvate. 3-Phospho-D-glycerate + NAD+ <=> 3-Phosphonooxypyruvate + NADH + H+ (R01513, EC 1.1.1.95). Catalysed by D-3-phosphoglycerate dehydrogenase / 2-oxoglutarate reductase: OYT1_ch1227.
2) 3-Phosphonooxypyruvate <=> O-Phospho-L-serine. O-Phospho-L-serine + 2-Oxoglutarate <=> 3-Phosphonooxypyruvate + L-Glutamate (R04173, EC 2.6.1.52). Catalysed by phosphoserine aminotransferase: OYT1_ch1228.
3) O-Phospho-L-serine <=> L-Serine. O-Phospho-L-serine + H2O <=> L-Serine + Orthophosphate (R00582, EC 3.1.3.3). Catalysed by phosphoserine phosphatase: OYT1_ch0319.

[Reaction sequence 17 (genes listed for only part of it)]
1) Pantothenate <=> D-4'-Phosphopantothenate. Reaction R03018.
2) D-4'-Phosphopantothenate <=> (R)-4'-Phosphopantothenoyl-L-cysteine. CTP + D-4'-Phosphopantothenate + L-Cysteine <=> CMP + Diphosphate + (R)-4'-Phosphopantothenoyl-L-cysteine (R04231, EC 6.3.2.5). Catalysed by phosphopantothenoylcysteine decarboxylase / phosphopantothenate---cysteine ligase: OYT1_ch0861.
3) (R)-4'-Phosphopantothenoyl-L-cysteine <=> Pantetheine 4'-phosphate. (R)-4'-Phosphopantothenoyl-L-cysteine <=> Pantetheine 4'-phosphate + CO2 (R03269, EC 4.1.1.36). Catalysed by phosphopantothenoylcysteine decarboxylase / phosphopantothenate---cysteine ligase: OYT1_ch0861.
4) Pantetheine 4'-phosphate <=> Dephospho-CoA. ATP + Pantetheine 4'-phosphate <=> Diphosphate + Dephospho-CoA (R03035, EC 2.7.7.3). Catalysed by pantetheine-phosphate adenylyltransferase: OYT1_ch0596.
5) Dephospho-CoA <=> CoA. Reaction R00130.

[Reaction sequence 18]
1) alpha-D-Glucose <=> alpha-D-Glucose 6-phosphate. ATP + alpha-D-Glucose <=> ADP + alpha-D-Glucose 6-phosphate (R01786, EC 2.7.1.2). Catalysed by glucokinase: OYT1_ch2406.
2) alpha-D-Glucose 6-phosphate <=> D-Glucose 1-phosphate. D-Glucose 1-phosphate <=> alpha-D-Glucose 6-phosphate (R00959, EC 5.4.2.2). Catalysed by phosphoglucomutase: OYT1_ch1080; phosphomannomutase / phosphoglucomutase: OYT1_ch1530.
3) D-Glucose 1-phosphate <=> UDP-glucose. UTP + D-Glucose 1-phosphate <=> Diphosphate + UDP-glucose (R00289, EC 2.7.7.9). Catalysed by UTP--glucose-1-phosphate uridylyltransferase: OYT1_ch1109.

[Reaction sequence 19 (genes listed for only part of it)]
1) L-Threonine <=> 2-Oxobutanoate. L-Threonine <=> 2-Oxobutanoate + Ammonia (R00996, EC 4.3.1.19). Catalysed by threonine dehydratase: OYT1_ch2510.
2) 2-Oxobutanoate <=> (S)-2-Aceto-2-hydroxybutanoate. Pyruvate + 2-Oxobutanoate <=> (S)-2-Aceto-2-hydroxybutanoate + CO2 (R08648, EC 2.2.1.6). Catalysed by acetolactate synthase I/II/III large subunit: OYT1_ch2081; acetolactate synthase I/III small subunit: OYT1_ch2080.
3) (S)-2-Aceto-2-hydroxybutanoate => (R)-3-Hydroxy-3-methyl-2-oxopentanoate. Reaction R05069.
4) (R)-3-Hydroxy-3-methyl-2-oxopentanoate => (R)-2,3-Dihydroxy-3-methylpentanoate. Reaction R05068.
5) (R)-2,3-Dihydroxy-3-methylpentanoate <=> (S)-3-Methyl-2-oxopentanoic acid. Reaction R05070.
6) (S)-3-Methyl-2-oxopentanoic acid <=> L-Isoleucine. L-Isoleucine + 2-Oxoglutarate <=> (S)-3-Methyl-2-oxopentanoic acid + L-Glutamate (R02199, EC 2.6.1.42). Catalysed by branched-chain amino acid aminotransferase: OYT1_ch1527.

[Reaction sequence 20]
1) Carbamoyl phosphate + L-Ornithine <=> L-Citrulline. Carbamoyl phosphate + L-Ornithine <=> Orthophosphate + L-Citrulline (R01398, EC 2.1.3.3). Catalysed by ornithine carbamoyltransferase: OYT1_ch1570.
2) L-Citrulline + L-Aspartate <=> N-(L-Arginino)succinate. ATP + L-Citrulline + L-Aspartate <=> AMP + Diphosphate + N-(L-Arginino)succinate (R01954, EC 6.3.4.5). Catalysed by argininosuccinate synthase: OYT1_ch1569.
3) N-(L-Arginino)succinate <=> L-Arginine + Fumarate. N-(L-Arginino)succinate <=> Fumarate + L-Arginine (R01086, EC 4.3.2.1). Catalysed by argininosuccinate lyase: OYT1_ch2570.

[Reaction sequence 21 (genes listed for only part of it)]
1) Nitrate <=> Nitrite. Reaction R00791 or R00794 or R00796 or R00798.
2) Nitrite <=> Ammonia. Ammonia + 3 NAD+ + 2 H2O <=> Nitrite + 3 NADH + 3 H+ (R00787, EC 1.7.1.4). Catalysed by nitrite reductase [NAD(P)H] large subunit: OYT1_ch0182. Alternatively: Ammonia + 3 NADP+ + 2 H2O <=> Nitrite + 3 NADPH + 3 H+ (R00789, EC 1.7.1.4). Catalysed by nitrite reductase [NAD(P)H] large subunit: OYT1_ch0182.

[Reaction sequence 22 (genes listed for only part of it)]
1) Octanoyl-[acp] <=> [Lipoyl-carrier protein E2]-N6-octanoyl-L-lysine. Octanoyl-[acp] + Lipoyl-carrier protein E2 <=> [Lipoyl-carrier protein E2]-N6-octanoyl-L-lysine + Acyl-carrier protein (R12427, EC 2.3.1.181). Catalysed by lipoyl(octanoyl) transferase: OYT1_ch0284.
2) [Lipoyl-carrier protein E2]-N6-octanoyl-L-lysine <=> Enzyme N6-(dihydrolipoyl)lysine. Reaction R12423.
3) From the substrate of step 1: Octanoyl-[acp] <=> [Glycine cleavage system H]-N6-octanoyl-L-lysine. Octanoyl-[acp] + Glycine cleavage system H <=> [Glycine cleavage system H]-N6-octanoyl-L-lysine + Acyl-carrier protein (R12428, EC 2.3.1.181). Catalysed by lipoyl(octanoyl) transferase: OYT1_ch0284.
4) [Glycine cleavage system H]-N6-octanoyl-L-lysine <=> Dihydrolipoylprotein. Reaction R12424.

[Reaction sequence 23 (genes listed for only part of it)]
1) 1,6-Anhydro-N-acetyl-beta-muramate <=> N-Acetylmuramic acid 6-phosphate. Reaction R12755.
2) N-Acetylmuramic acid 6-phosphate <=> N-Acetylmuramate. Reaction R11785.
3) N-Acetylmuramate <=> N-Acetylmuramic acid alpha-1-phosphate. N-Acetylmuramate + ATP <=> N-Acetylmuramic acid alpha-1-phosphate + ADP (R11024, EC 2.7.1.221). Catalysed by N-acetylmuramate 1-kinase: OYT1_ch1015.
4) N-Acetylmuramic acid alpha-1-phosphate <=> UDP-N-acetylmuramate. N-Acetylmuramic acid alpha-1-phosphate + UTP <=> UDP-N-acetylmuramate + Diphosphate (R11025, EC 2.7.7.99). Catalysed by N-acetyl-alpha-D-muramate 1-phosphate uridylyltransferase: OYT1_ch1016.

[Reaction sequence 24 (genes listed for only part of it)]
1) Palmitoyl-CoA <=> trans-Hexadec-2-enoyl-CoA. Palmitoyl-CoA + FAD <=> trans-Hexadec-2-enoyl-CoA + FADH2 (R01279, EC 1.3.99.-). Catalysed by acyl-CoA dehydrogenase: OYT1_ch2042.
2) trans-Hexadec-2-enoyl-CoA <=> (S)-3-Hydroxyhexadecanoyl-CoA. Reaction R04738.
3) (S)-3-Hydroxyhexadecanoyl-CoA <=> 3-Oxopalmitoyl-CoA. (S)-3-Hydroxyhexadecanoyl-CoA + NAD+ <=> 3-Oxopalmitoyl-CoA + NADH + H+ (R04737, EC 1.1.1.35). Catalysed by 3-hydroxyacyl-CoA dehydrogenase: OYT1_ch0523.
4) 3-Oxopalmitoyl-CoA <=> Tetradecanoyl-CoA + Acetyl-CoA. Tetradecanoyl-CoA + Acetyl-CoA <=> CoA + 3-Oxopalmitoyl-CoA (R03991, EC 2.3.1.16). Catalysed by acetyl-CoA acyltransferase: OYT1_ch0525.
5) Tetradecanoyl-CoA <=> trans-Tetradec-2-enoyl-CoA. Tetradecanoyl-CoA + FAD <=> trans-Tetradec-2-enoyl-CoA + FADH2 (R03990, EC 1.3.99.-). Catalysed by acyl-CoA dehydrogenase: OYT1_ch2042.
6) trans-Tetradec-2-enoyl-CoA <=> (S)-3-Hydroxytetradecanoyl-CoA. Reaction R04740.
7) (S)-3-Hydroxytetradecanoyl-CoA <=> 3-Oxotetradecanoyl-CoA. (S)-3-Hydroxytetradecanoyl-CoA + NAD+ <=> 3-Oxotetradecanoyl-CoA + NADH (R04739, EC 1.1.1.35). Catalysed by 3-hydroxyacyl-CoA dehydrogenase: OYT1_ch0523.
8) 3-Oxotetradecanoyl-CoA <=> Lauroyl-CoA + Acetyl-CoA. Lauroyl-CoA + Acetyl-CoA <=> CoA + 3-Oxotetradecanoyl-CoA (R03858, EC 2.3.1.16). Catalysed by acetyl-CoA acyltransferase: OYT1_ch0525.
9) Lauroyl-CoA <=> 2-trans-Dodecenoyl-CoA. Lauroyl-CoA + FAD <=> 2-trans-Dodecenoyl-CoA + FADH2 (R03857, EC 1.3.99.-). Catalysed by acyl-CoA dehydrogenase: OYT1_ch2042.
10) 2-trans-Dodecenoyl-CoA <=> (S)-3-Hydroxydodecanoyl-CoA. Reaction R04170.
11) (S)-3-Hydroxydodecanoyl-CoA <=> 3-Oxododecanoyl-CoA. (S)-3-Hydroxydodecanoyl-CoA + NAD+ <=> 3-Oxododecanoyl-CoA + NADH + H+ (R04741, EC 1.1.1.35). Catalysed by 3-hydroxyacyl-CoA dehydrogenase: OYT1_ch0523.
12) 3-Oxododecanoyl-CoA <=> Decanoyl-CoA + Acetyl-CoA. Decanoyl-CoA + Acetyl-CoA <=> CoA + 3-Oxododecanoyl-CoA (R04742, EC 2.3.1.16). Catalysed by acetyl-CoA acyltransferase: OYT1_ch0525.

The pathway described above: Metabolic pathways - Ferriphaselus amnicola
KEGG pathway fam01100
Class: Pathway map
